Genome-scale model of Yarrowia lipolytica W29 (yhong075-sketch/iyali26_gem): Fatty acid elongation
Organism: Yarrowia lipolytica
34 reactions and 6 genes.

reaction | equation | compartment | EC | gene rule | PMID
fatty-acid--CoA ligase (decanoate) | CoA + ATP + decanoate => decanoyl-CoA + AMP + diphosphate | peroxisome | 6.2.1.3, 6.2.1.2 | YALI1_E19172g | -
fatty-acid--CoA ligase (dodecanoate) | CoA + ATP + laurate => lauroyl-CoA + AMP + diphosphate | peroxisome | - | YALI1_E19172g | -
fatty-acid--CoA ligase (hexadecanoate) | CoA + ATP + palmitate => palmitoyl-CoA + AMP + diphosphate | peroxisome | 6.2.1.3 | YALI1_E19172g | -
fatty-acid--CoA ligase (octanoate) | CoA + ATP + octanoate => octanoyl-CoA + AMP + diphosphate | peroxisome | 6.2.1.3, 6.2.1.2, 6.2.1.1 | YALI1_E19172g | -
fatty-acid--CoA ligase (tetradecanoate) | CoA + ATP + myristate => myristoyl-CoA + AMP + diphosphate | peroxisome | 6.2.1.3, 6.2.1.- | YALI1_E19172g | -
elongase I (3-oxotetradecanoyl-CoA) | lauroyl-CoA + malonyl-CoA => CoA + CO2 + 3-oxotetradecanoyl-CoA | endosomal membrane | 2.3.1.199, 2.3.1.- | YALI1_B26350g | -
B-ketoacyl-CoA reductase ((S)-3-hydroxytetradecanoyl-CoA) | H+_p+1 + 3-oxotetradecanoyl-CoA + NADPH => NADP(+)_C21H28N7O17P3 + (S)-3-hydroxytetradecanoyl-CoA | endosomal membrane | 1.1.1.330 | COBRAProtein882 | -
B-hydroxyacyl-CoA dehydratase (trans-tetradec-2-enoyl-CoA) | (S)-3-hydroxytetradecanoyl-CoA <=> H2O + trans-tetradec-2-enoyl-CoA + 4 H+_p+1 | endosomal membrane | 4.2.1.74, 4.2.1.134 | YALI1_F15781g | -
trans-2-enoyl-CoA reductase (n-C14:0CoA) | 5 H+_p+1 + NADPH + trans-tetradec-2-enoyl-CoA => myristoyl-CoA + NADP(+)_C21H28N7O17P3 | endosomal membrane | 1.3.1.93 | YALI1_A05116g | -
elongase I (3-oxopalmitoyl-CoA) | malonyl-CoA + myristoyl-CoA => 4 H+_p+1 + CoA + CO2 + 3-oxopalmitoyl-CoA | endosomal membrane | 2.3.1.199, 2.3.1.- | YALI1_B26350g | -
B-ketoacyl-CoA reductase ((S)-3-hydroxypalmitoyl-CoA) | 5 H+_p+1 + 3-oxopalmitoyl-CoA + NADPH => NADP(+)_C21H28N7O17P3 + (S)-3-hydroxypalmitoyl-CoA | endosomal membrane | 1.1.1.330 | COBRAProtein882 | -
B-hydroxyacyl-CoA dehydratase (trans-hexadec-2-enoyl-CoA) | (S)-3-hydroxypalmitoyl-CoA <=> H2O + trans-hexadec-2-enoyl-CoA | endosomal membrane | 4.2.1.74, 4.2.1.134 | YALI1_F15781g | -
trans-2-enoyl-CoA reductase (n-C16:0CoA) | H+_p+1 + NADPH + trans-hexadec-2-enoyl-CoA => palmitoyl-CoA + NADP(+)_C21H28N7O17P3 | endosomal membrane | 1.3.1.93 | YALI1_A05116g | -
elongase II (3-oxooctadecanoyl-CoA) | malonyl-CoA + palmitoyl-CoA => CoA + CO2 + 3-oxooctadecanoyl-CoA | endosomal membrane | 2.3.1.199, 2.3.1.- | YALI1_B26350g | -
B-ketoacyl-CoA reductase (3-hydroxyoctadecanoyl-CoA) | H+_p+1 + 3-oxooctadecanoyl-CoA + NADPH => NADP(+)_C21H28N7O17P3 + 3-hydroxyoctadecanoyl-CoA | endosomal membrane | 1.1.1.330 | COBRAProtein882 | -
B-hydroxyacyl-CoA dehydratase (trans-octadec-2-enoyl-CoA) | 3-hydroxyoctadecanoyl-CoA <=> H2O + trans-octadec-2-enoyl-CoA | endosomal membrane | 4.2.1.74, 4.2.1.134 | YALI1_F15781g | -
trans-2-enoyl-CoA reductase (n-C18:0CoA) | H+_p+1 + NADPH + trans-octadec-2-enoyl-CoA => stearoyl-CoA + NADP(+)_C21H28N7O17P3 | endosomal membrane | 1.3.1.93 | YALI1_A05116g | -
elongase II or III (3-oxoicosanoyl-CoA) | malonyl-CoA + stearoyl-CoA => CoA + CO2 + 3-oxoicosanoyl-CoA | endosomal membrane | 2.3.1.199, 2.3.1.- | YALI1_B26350g | -
B-ketoacyl-CoA reductase (3-hydroxyicosanoyl-CoA) | H+_p+1 + 3-oxoicosanoyl-CoA + NADPH => NADP(+)_C21H28N7O17P3 + 3-hydroxyicosanoyl-CoA | endosomal membrane | 1.1.1.330 | COBRAProtein882 | -
B-hydroxyacyl-CoA dehydratase (trans-icos-2-enoyl-CoA) | 3-hydroxyicosanoyl-CoA <=> H2O + trans-icos-2-enoyl-CoA | endosomal membrane | 4.2.1.74, 4.2.1.134 | YALI1_F15781g | -
trans-2-enoyl-CoA reductase (n-C20:0CoA) | H+_p+1 + NADPH + trans-icos-2-enoyl-CoA => icosanoyl-CoA + NADP(+)_C21H28N7O17P3 | endosomal membrane | 1.3.1.93 | YALI1_A05116g | -
elongase II or III (3-oxodocosanoyl-CoA) | H+_p+1 + malonyl-CoA + icosanoyl-CoA => CoA + CO2 + 3-oxodocosanoyl-CoA | endosomal membrane | 2.3.1.199, 2.3.1.- | YALI1_B26350g | -
B-ketoacyl-CoA reductase (3-hydroxydocosanoyl-CoA) | H+_p+1 + 3-oxodocosanoyl-CoA + NADPH => NADP(+)_C21H28N7O17P3 + 3-hydroxydocosanoyl-CoA | endosomal membrane | 1.1.1.330 | COBRAProtein882 | -
B-hydroxyacyl-CoA dehydratase (trans-docos-2-enoyl-CoA) | 3-hydroxydocosanoyl-CoA <=> H2O + trans-docos-2-enoyl-CoA | endosomal membrane | 4.2.1.74, 4.2.1.134 | YALI1_F15781g | -
trans-2-enoyl-CoA reductase (n-C22:0CoA) | H+_p+1 + NADPH + trans-docos-2-enoyl-CoA => docosanoyl-CoA + NADP(+)_C21H28N7O17P3 | endosomal membrane | 1.3.1.93 | YALI1_A05116g | -
elongase II or III (3-oxotetracosanoyl-CoA) | malonyl-CoA + docosanoyl-CoA => CoA + CO2 + 3-oxotetracosanoyl-CoA | endosomal membrane | 2.3.1.199, 2.3.1.- | YALI1_B26350g | -
B-ketoacyl-CoA reductase (3-hydroxytetracosanoyl-CoA) | H+_p+1 + 3-oxotetracosanoyl-CoA + NADPH => NADP(+)_C21H28N7O17P3 + 3-hydroxytetracosanoyl-CoA | endosomal membrane | 1.1.1.330 | COBRAProtein882 | -
B-hydroxyacyl-CoA dehydratase (trans-tetracos-2-enoyl-CoA) | 3-hydroxytetracosanoyl-CoA <=> H2O + trans-tetracos-2-enoyl-CoA | endosomal membrane | 4.2.1.74, 4.2.1.134 | YALI1_F15781g | -
trans-2-enoyl-CoA reductase (n-C24:0CoA) | H+_p+1 + NADPH + trans-tetracos-2-enoyl-CoA => tetracosanoyl-CoA + NADP(+)_C21H28N7O17P3 | endosomal membrane | 1.3.1.93 | YALI1_A05116g | -
elongase III (3-oxohexacosanoyl-CoA) | malonyl-CoA + tetracosanoyl-CoA => CoA + CO2 + 3-oxohexacosanoyl-CoA | endosomal membrane | 2.3.1.199, 2.3.1.- | YALI1_B26350g | -
B-ketoacyl-CoA reductase ((S)-3-hydroxyhexacosanoyl-CoA) | H+_p+1 + 3-oxohexacosanoyl-CoA + NADPH => NADP(+)_C21H28N7O17P3 + (S)-3-hydroxyhexacosanoyl-CoA | endosomal membrane | 1.1.1.330 | COBRAProtein882 | -
B-hydroxyacyl-CoA dehydratase (trans-hexacos-2-enoyl-CoA) | (S)-3-hydroxyhexacosanoyl-CoA <=> H2O + trans-hexacos-2-enoyl-CoA | endosomal membrane | 4.2.1.74, 4.2.1.134 | YALI1_F15781g | -
trans-2-enoyl-CoA reductase (n-C26:0CoA) | H+_p+1 + NADPH + trans-hexacos-2-enoyl-CoA => NADP(+)_C21H28N7O17P3 + hexacosanoyl-CoA | endosomal membrane | 1.3.1.93 | YALI1_A05116g | -
oleoyl-CoA desaturase (n-C18:1CoA - n-C18:2CoA), ER membrane | oleoyl-CoA + oxygen + NADH => 2 H2O + NAD + linoleoyl-CoA | endosomal membrane | 1.14.19.1 | YALI1_C07638g | -

Genes: YALI1_E19172g, YALI1_B26350g, COBRAProtein882, YALI1_F15781g, YALI1_A05116g, YALI1_C07638g